Transport, periplasmatic in Escherichia coli KTE154 (part 5 of 6)
Subsystem of AGORA2 Escherichia coli KTE154, a genome-scale metabolic model of Escherichia coli KTE154, version 2.01. It holds 1161 reactions.

775. manganese transport in via proton symport, periplasmatic (MNt2pp)
   H+ [periplasm] + Mn2+ [periplasm] => H+ [cytosol] + Mn2+ [cytosol]

776. D-Mannitol diffusion extracellular to periplasm (MNLtex)
   D-Mannitol [extracellular space] <=> D-Mannitol [periplasm]

777. mannitol transport via PEP:Pyr PTS, periplasmatic (MNLptspp)
   D-Mannitol [periplasm] + Phosphoenolpyruvate [cytosol] => D-Mannitol 1-phosphate [cytosol] + Pyruvate [cytosol]

778. 3-(n-Morpholino)Propanesulfonic Acid diffusion extracellular to periplasm (MOPStex)
   3-(n-Morpholino)Propanesulfonic Acid [extracellular space] <=> 3-(n-Morpholino)Propanesulfonic Acid [periplasm]

779. MOPS transport via ABC system, periplasmatic (MOPSabcpp)
   ATP [cytosol] + H2O [cytosol] + 3-(n-Morpholino)Propanesulfonic Acid [periplasm] => ADP [cytosol] + H+ [cytosol] + 3-(n-Morpholino)Propanesulfonic Acid [cytosol] + phosphate [cytosol]

780. Menaquinone 7 secretion, periplasmatic (MQN7tepp)
   Menaquinone 7 [cytosol] => Menaquinone 7 [periplasm]

781. Menaquinone 7 diffusion extracellular to periplasm (MQN7tex)
   Menaquinone 7 [extracellular space] <=> Menaquinone 7 [periplasm]

782. Morphine 3-Glucuronide diffusion extracellular to periplasm (MRPHN_3GLCtex)
   Morphine 3-Glucuronide [extracellular space] <=> Morphine 3-Glucuronide [periplasm]

783. Glucuronate transport in via proton symport Morphine 3-Glucuronide, periplasmatic (MRPHN_3GLCt2pp)
   H+ [periplasm] + Morphine 3-Glucuronide [periplasm] => H+ [cytosol] + Morphine 3-Glucuronide [cytosol]

784. Morphine 6-Glucuronide diffusion extracellular to periplasm (MRPHN_6GLCtex)
   Morphine 6-Glucuronide [extracellular space] <=> Morphine 6-Glucuronide [periplasm]

785. Glucuronate transport in via proton symport Morphine 6-Glucuronide, periplasmatic (MRPHN_6GLCt2pp)
   H+ [periplasm] + Morphine 6-Glucuronide [periplasm] => H+ [cytosol] + Morphine 6-Glucuronide [cytosol]

786. beta-glucuronidase reaction product export Morphine, periplasmatic (MRPHNtepp)
   Morphine [cytosol] => Morphine [periplasm]

787. Morphine diffusion extracellular to periplasm (MRPHNtex)
   Morphine [extracellular space] <=> Morphine [periplasm]

788. methanesulfonate diffusion extracellular to periplasm (MSO3tex)
   methanesulfonate [extracellular space] <=> methanesulfonate [periplasm]

789. methanesulfonate transport via ABC system (periplasm), periplasmatic (MSO3abcpp)
   ATP [cytosol] + H2O [cytosol] + methanesulfonate [periplasm] => ADP [cytosol] + H+ [cytosol] + methanesulfonate [cytosol] + phosphate [cytosol]

790. Transport of Thf, Extracellular , periplasmatic (MTHFTepp)
   5-Methyltetrahydrofolate [cytosol] => 5-Methyltetrahydrofolate [periplasm]

791. Metronidazole Beta-D-Glucuronide diffusion extracellular to periplasm (MTZ_GLCtex)
   Metronidazole Beta-D-Glucuronide [extracellular space] <=> Metronidazole Beta-D-Glucuronide [periplasm]

792. Glucuronate transport in via proton symport Metronidazole Beta-D-Glucuronide, periplasmatic (MTZ_GLCt2pp)
   H+ [periplasm] + Metronidazole Beta-D-Glucuronide [periplasm] => H+ [cytosol] + Metronidazole Beta-D-Glucuronide [cytosol]

793. beta-glucuronidase reaction product export Metronidazole, periplasmatic (MTZtepp)
   Metronidazole [cytosol] => Metronidazole [periplasm]

794. Metronidazole diffusion extracellular to periplasm (MTZtex)
   Metronidazole [extracellular space] <=> Metronidazole [periplasm]

795. Sodium diffusion extracellular to periplasm (NA1tex)
   Sodium [extracellular space] <=> Sodium [periplasm]

796. Nicotinic acid transport by proton symport reversible, periplasmatic (NACt2rpp)
   H+ [cytosol] + Nicotinate [cytosol] <=> H+ [periplasm] + Nicotinate [periplasm]

797. Nicotinate diffusion extracellular to periplasm (NACtex)
   Nicotinate [extracellular space] <=> Nicotinate [periplasm]

798. Sodium Proton Antiporter (H:Na Is 1:1), periplasmatic (NAt3_1pp)
   H+ [periplasm] + Sodium [cytosol] <=> H+ [cytosol] + Sodium [periplasm]

799. Nicotinamide transport by proton symport reversible, periplasmatic (NCAMt2rpp)
   H+ [cytosol] + Nicotinamide [cytosol] <=> H+ [periplasm] + Nicotinamide [periplasm]

800. Nicotinamide diffusion extracellular to periplasm (NCAMtex)
   Nicotinamide [extracellular space] <=> Nicotinamide [periplasm]

801. Nitrosochloramphenicol diffusion extracellular to periplasm (NCHLPHNCLtex)
   Nitrosochloramphenicol [extracellular space] <=> Nitrosochloramphenicol [periplasm]

802. Transport of Ammonium ion, periplasmatic (NH4tbpp)
   Ammonium [periplasm] <=> Ammonium [cytosol]

803. Ammonium diffusion extracellular to periplasm (NH4tex)
   Ammonium [extracellular space] <=> Ammonium [periplasm]

804. NMN diffusion extracellular to periplasm (NMNtex)
   NMN [extracellular space] <=> NMN [periplasm]

805. NMN permease, periplasmatic (NMNPpp)
   NMN [periplasm] => NMN [cytosol]

806. Nitrite diffusion extracellular to periplasm (NO2tex)
   Nitrite [extracellular space] <=> Nitrite [periplasm]

807. nitrite transport in via proton symport, irreversible, periplasmatic (NO2t2pp)
   H+ [periplasm] + Nitrite [periplasm] => H+ [cytosol] + Nitrite [cytosol]

808. nitrate transport in via nitrite antiport, periplasmatic (NO3t7pp)
   Nitrite [cytosol] + Nitrate [periplasm] => Nitrite [periplasm] + Nitrate [cytosol]

809. Nitrate diffusion extracellular to periplasm (NO3tex)
   Nitrate [extracellular space] <=> Nitrate [periplasm]

810. nitrate transport via ABC system, periplasmatic (NO3abcpp), EC 3.6.3.26
   ATP [cytosol] + H2O [cytosol] + Nitrate [periplasm] => ADP [cytosol] + H+ [cytosol] + Nitrate [cytosol] + phosphate [cytosol]

811. Nisoldipine (M5) Glucuronide diffusion extracellular to periplasm (NSLDP_M5_GLCtex)
   Nisoldipine (M5) Glucuronide [extracellular space] <=> Nisoldipine (M5) Glucuronide [periplasm]

812. Glucuronate transport in via proton symport Nisoldipine (M5) Glucuronide, periplasmatic (NSLDP_M5_GLCt2pp)
   H+ [periplasm] + Nisoldipine (M5) Glucuronide [periplasm] => H+ [cytosol] + Nisoldipine (M5) Glucuronide [cytosol]

813. beta-glucuronidase reaction product export Nisoldipine (M5), periplasmatic (NSLDP_M5tepp)
   Nisoldipine (M5) [cytosol] => Nisoldipine (M5) [periplasm]

814. Nisoldipine (M5) diffusion extracellular to periplasm (NSLDP_M5tex)
   Nisoldipine (M5) [extracellular space] <=> Nisoldipine (M5) [periplasm]

815. Norverapamil Glucuronide diffusion extracellular to periplasm (NVERP_GLCtex)
   Norverapamil Glucuronide [extracellular space] <=> Norverapamil Glucuronide [periplasm]

816. Glucuronate transport in via proton symport Norverapamil Glucuronide, periplasmatic (NVERP_GLCt2pp)
   H+ [periplasm] + Norverapamil Glucuronide [periplasm] => H+ [cytosol] + Norverapamil Glucuronide [cytosol]

817. Norverapamil diffusion extracellular to periplasm (NVERPtex)
   Norverapamil [extracellular space] <=> Norverapamil [periplasm]

818. Nitrazepam, Benzalin, Neozepam diffusion extracellular to periplasm (NZPtex)
   Nitrazepam, Benzalin, Neozepam [extracellular space] <=> Nitrazepam, Benzalin, Neozepam [periplasm]

819. N-Hydroxylated Phenacetin Glucuronide diffusion extracellular to periplasm (N_OH_PHTN_GLCtex)
   N-Hydroxylated Phenacetin Glucuronide [extracellular space] <=> N-Hydroxylated Phenacetin Glucuronide [periplasm]

820. Glucuronate transport in via proton symport N-Hydroxylated Phenacetin Glucuronide, periplasmatic (N_OH_PHTN_GLCt2pp)
   N-Hydroxylated Phenacetin Glucuronide [periplasm] + H+ [periplasm] => N-Hydroxylated Phenacetin Glucuronide [cytosol] + H+ [cytosol]

821. beta-glucuronidase reaction product export N-Hydroxylated Phenacetin, periplasmatic (N_OH_PHTNtepp)
   N-Hydroxylated Phenacetin [cytosol] => N-Hydroxylated Phenacetin [periplasm]

822. N-Hydroxylated Phenacetin diffusion extracellular to periplasm (N_OH_PHTNtex)
   N-Hydroxylated Phenacetin [extracellular space] <=> N-Hydroxylated Phenacetin [periplasm]

823. O2 transport in via diffusion, periplasmatic (O2t5ipp)
   O2 [periplasm] => O2 [cytosol]

824. O2 diffusion extracellular to periplasm (O2tex)
   O2 [extracellular space] <=> O2 [periplasm]

825. octadecanoate (n-C18:0) diffusion extracellular to periplasm (OCDCAtex)
   octadecanoate (n-C18:0) [extracellular space] <=> octadecanoate (n-C18:0) [periplasm]

826. Octadecanoate transport via proton symport, periplasmatic (OCDCAt2pp)
   H+ [periplasm] + octadecanoate (n-C18:0) [periplasm] => H+ [cytosol] + octadecanoate (n-C18:0) [cytosol]

827. O-Desmethylepigalantamine Glucuronide diffusion extracellular to periplasm (ODSM_EGLTMN_GLCtex)
   O-Desmethylepigalantamine Glucuronide [extracellular space] <=> O-Desmethylepigalantamine Glucuronide [periplasm]

828. Glucuronate transport in via proton symport O-Desmethylepigalantamine Glucuronide, periplasmatic (ODSM_EGLTMN_GLCt2pp)
   H+ [periplasm] + O-Desmethylepigalantamine Glucuronide [periplasm] => H+ [cytosol] + O-Desmethylepigalantamine Glucuronide [cytosol]

829. beta-glucuronidase reaction product export O-Desmethylepigalantamine, periplasmatic (ODSM_EGLTMNtepp)
   O-Desmethylepigalantamine [cytosol] => O-Desmethylepigalantamine [periplasm]

830. O-Desmethylepigalantamine diffusion extracellular to periplasm (ODSM_EGLTMNtex)
   O-Desmethylepigalantamine [extracellular space] <=> O-Desmethylepigalantamine [periplasm]

831. O-Desmethylgalantamine Glucuronide diffusion extracellular to periplasm (ODSM_GLTMN_GLCtex)
   O-Desmethylgalantamine Glucuronide [extracellular space] <=> O-Desmethylgalantamine Glucuronide [periplasm]

832. Glucuronate transport in via proton symport O-Desmethylgalantamine Glucuronide, periplasmatic (ODSM_GLTMN_GLCt2pp)
   H+ [periplasm] + O-Desmethylgalantamine Glucuronide [periplasm] => H+ [cytosol] + O-Desmethylgalantamine Glucuronide [cytosol]

833. beta-glucuronidase reaction product export O-Desmethylgalantamine, periplasmatic (ODSM_GLTMNtepp)
   O-Desmethylgalantamine [cytosol] => O-Desmethylgalantamine [periplasm]

834. O-Desmethylgalantamine diffusion extracellular to periplasm (ODSM_GLTMNtex)
   O-Desmethylgalantamine [extracellular space] <=> O-Desmethylgalantamine [periplasm]

835. Etravarine Monohydroxylated Glucuronide (M7) diffusion extracellular to periplasm (OH_ETR_GLCtex)
   Etravarine Monohydroxylated Glucuronide (M7) [extracellular space] <=> Etravarine Monohydroxylated Glucuronide (M7) [periplasm]

836. Glucuronate transport in via proton symport Etravarine Monohydroxylated Glucuronide (M7), periplasmatic (OH_ETR_GLCt2pp)
   H+ [periplasm] + Etravarine Monohydroxylated Glucuronide (M7) [periplasm] => H+ [cytosol] + Etravarine Monohydroxylated Glucuronide (M7) [cytosol]

837. beta-glucuronidase reaction product export Etravarine Monohydroxylated (M1  M2  M3), periplasmatic (OH_ETRtepp)
   Etravarine Monohydroxylated (M1, M2, M3) [cytosol] => Etravarine Monohydroxylated (M1, M2, M3) [periplasm]

838. Etravarine Monohydroxylated (M1, M2, M3) diffusion extracellular to periplasm (OH_ETRtex)
   Etravarine Monohydroxylated (M1, M2, M3) [extracellular space] <=> Etravarine Monohydroxylated (M1, M2, M3) [periplasm]

839. Phenobarbital O-Glucuronide diffusion extracellular to periplasm (OH_PBL_GLCtex)
   Phenobarbital O-Glucuronide [extracellular space] <=> Phenobarbital O-Glucuronide [periplasm]

840. Glucuronate transport in via proton symport Phenobarbital O-Glucuronide, periplasmatic (OH_PBL_GLCt2pp)
   H+ [periplasm] + Phenobarbital O-Glucuronide [periplasm] => H+ [cytosol] + Phenobarbital O-Glucuronide [cytosol]

841. beta-glucuronidase reaction product export P-Hydroxyphenobarbital, periplasmatic (OH_PBLtepp)
   P-Hydroxyphenobarbital [cytosol] => P-Hydroxyphenobarbital [periplasm]

842. P-Hydroxyphenobarbital diffusion extracellular to periplasm (OH_PBLtex)
   P-Hydroxyphenobarbital [extracellular space] <=> P-Hydroxyphenobarbital [periplasm]

843. Oxalate secretion by diffusion, periplasmatic (OXAtepp)
   oxalate(2-) [cytosol] => oxalate(2-) [periplasm]

844. oxalate(2-) diffusion extracellular to periplasm (OXAtex)
   oxalate(2-) [extracellular space] <=> oxalate(2-) [periplasm]

845. phenylacetate diffusion extracellular to periplasm (PACtex)
   phenylacetate [extracellular space] <=> phenylacetate [periplasm]

846. phenylacetate transport in via proton symporter, periplasmatic (PACt2rpp)
   H+ [periplasm] + phenylacetate [periplasm] <=> H+ [cytosol] + phenylacetate [cytosol]

847. Lead diffusion extracellular to periplasm (PBtex)
   Lead [extracellular space] <=> Lead [periplasm]

848. Lead (Pb+2) ABC transporter, periplasmatic (PBtpp)
   ATP [cytosol] + H2O [cytosol] + Lead [cytosol] => ADP [cytosol] + H+ [cytosol] + Lead [periplasm] + phosphate [cytosol]

849. p-Cresol diffusion extracellular to periplasm (PCRESOLtex)
   p-Cresol [extracellular space] <=> p-Cresol [periplasm]

850. p-cresol transport via proton symport, periplasmatic (PCRESOLt2rpp)
   H+ [periplasm] + p-Cresol [periplasm] <=> H+ [cytosol] + p-Cresol [cytosol]

851. Protoheme diffusion extracellular to periplasm (PHEMEtex)
   Protoheme [extracellular space] <=> Protoheme [periplasm]

852. Heme transport via ABC system, periplasmatic (HEMEtipp)
   ATP [cytosol] + H2O [cytosol] + Protoheme [periplasm] => ADP [cytosol] + H+ [cytosol] + Protoheme [cytosol] + phosphate [cytosol]

853. L-phenylalanine diffusion extracellular to periplasm (PHE_Ltex)
   L-phenylalanine [extracellular space] <=> L-phenylalanine [periplasm]

854. L-phenylalanine transport via proton symport, periplasmatic (PHEt2pp)
   H+ [periplasm] + L-phenylalanine [periplasm] => H+ [cytosol] + L-phenylalanine [cytosol]

855. Transport of L-Phenylalanine  via Diffusion, periplasmatic (PHEtecpp)
   L-phenylalanine [periplasm] <=> L-phenylalanine [cytosol]

856. 3-(3-Hydroxyphenyl)Propionate Glucuronide diffusion extracellular to periplasm (PHPPA_GLCtex)
   3-(3-Hydroxyphenyl)Propionate Glucuronide [extracellular space] <=> 3-(3-Hydroxyphenyl)Propionate Glucuronide [periplasm]

857. Glucuronate transport in via proton symport 3-(3-Hydroxyphenyl)Propionate Glucuronide, periplasmatic (PHPPA_GLCt2pp)
   H+ [periplasm] + 3-(3-Hydroxyphenyl)Propionate Glucuronide [periplasm] => H+ [cytosol] + 3-(3-Hydroxyphenyl)Propionate Glucuronide [cytosol]

858. beta-glucuronidase reaction product export 3-(3-hydroxyphenyl)propionate, periplasmatic (PHPPAtepp)
   p-hydroxyphenylpropionic acid [cytosol] => p-hydroxyphenylpropionic acid [periplasm]

859. p-hydroxyphenylpropionic acid diffusion extracellular to periplasm (PHPPAtex)
   p-hydroxyphenylpropionic acid [extracellular space] <=> p-hydroxyphenylpropionic acid [periplasm]

860. Phenacetin Glucuronide diffusion extracellular to periplasm (PHTN_GLCtex)
   Phenacetin Glucuronide [extracellular space] <=> Phenacetin Glucuronide [periplasm]

861. Glucuronate transport in via proton symport Phenacetin Glucuronide, periplasmatic (PHTN_GLCt2pp)
   H+ [periplasm] + Phenacetin Glucuronide [periplasm] => H+ [cytosol] + Phenacetin Glucuronide [cytosol]

862. Pimelate diffusion extracellular to periplasm (PIMEtex)
   Pimelate [extracellular space] <=> Pimelate [periplasm]

863. pimelate transport via diffusion, reversible, periplasmatic (PIMEtrpp)
   Pimelate [periplasm] <=> Pimelate [cytosol]

864. phosphate transport via ABC system, periplasmatic (PIabcpp)
   ATP [cytosol] + H2O [cytosol] + phosphate [periplasm] => ADP [cytosol] + H+ [cytosol] + 2 phosphate [cytosol]

865. PIt6b irreversible, periplasmatic (PIt6bipp)
   H+ [periplasm] + phosphate [periplasm] => H+ [cytosol] + phosphate [cytosol]

866. PIt7ir, periplasmatic (PIt7irpp)
   3 Sodium [periplasm] + phosphate [periplasm] => 3 Sodium [cytosol] + phosphate [cytosol]

867. hydrogenphosphate diffusion extracellular to periplasm (PItex)
   phosphate [extracellular space] <=> phosphate [periplasm]

868. (R)-Pantothenate diffusion extracellular to periplasm (PNTO_Rtex)
   (R)-Pantothenate [extracellular space] <=> (R)-Pantothenate [periplasm]

869. Pantothenate sodium symporter, periplasmatic (PNTOt4pp)
   Sodium [periplasm] + (R)-Pantothenate [periplasm] => Sodium [cytosol] + (R)-Pantothenate [cytosol]

870. Propionate transport via proton symport reversible, periplasmatic (PPAt2rpp)
   H+ [cytosol] + Propionate [cytosol] <=> H+ [periplasm] + Propionate [periplasm]

871. propionate diffusion extracellular to periplasm (PPAtex)
   Propionate [extracellular space] <=> Propionate [periplasm]

872. Diphosphate exporter, periplasmatic (PPItepp)
   Diphosphate [cytosol] => Diphosphate [periplasm]

873. Diphosphate diffusion extracellular to periplasm (PPItex)
   Diphosphate [extracellular space] <=> Diphosphate [periplasm]

874. Phenylpropanoate diffusion extracellular to periplasm (PPPNtex)
   Phenylpropanoate [extracellular space] <=> Phenylpropanoate [periplasm]

875. 3-phenylpropionate transport via proton symport, reversible, periplasmatic (PPPNt2rpp)
   H+ [periplasm] + Phenylpropanoate [periplasm] <=> H+ [cytosol] + Phenylpropanoate [cytosol]

876. Probenecid Acyl Beta-D-Glucuronide diffusion extracellular to periplasm (PROB_GLCtex)
   Probenecid Acyl Beta-D-Glucuronide [extracellular space] <=> Probenecid Acyl Beta-D-Glucuronide [periplasm]

877. Glucuronate transport in via proton symport Probenecid Acyl Beta-D-Glucuronide, periplasmatic (PROB_GLCt2pp)
   H+ [periplasm] + Probenecid Acyl Beta-D-Glucuronide [periplasm] => H+ [cytosol] + Probenecid Acyl Beta-D-Glucuronide [cytosol]

878. beta-glucuronidase reaction product export Probenecid, periplasmatic (PROBtepp)
   Probenecid [cytosol] => Probenecid [periplasm]

879. Probenecid diffusion extracellular to periplasm (PROBtex)
   Probenecid [extracellular space] <=> Probenecid [periplasm]

880. Prontosil Glucuronide diffusion extracellular to periplasm (PRONT_GLCtex)
   Prontosil Glucuronide [extracellular space] <=> Prontosil Glucuronide [periplasm]

881. Glucuronate transport in via proton symport Prontosil Glucuronide, periplasmatic (PRONT_GLCt2pp)
   H+ [periplasm] + Prontosil Glucuronide [periplasm] => H+ [cytosol] + Prontosil Glucuronide [cytosol]

882. beta-glucuronidase reaction product export Prontosil, periplasmatic (PRONTtepp)
   Prontosil [cytosol] => Prontosil [periplasm]

883. Prontosil diffusion extracellular to periplasm (PRONTtex)
   Prontosil [extracellular space] <=> Prontosil [periplasm]

884. Propranolol Glucuronide diffusion extracellular to periplasm (PROPL_GLCtex)
   Propranolol Glucuronide [extracellular space] <=> Propranolol Glucuronide [periplasm]

885. Glucuronate transport in via proton symport Propranolol Glucuronide, periplasmatic (PROPL_GLCt2pp)
   H+ [periplasm] + Propranolol Glucuronide [periplasm] => H+ [cytosol] + Propranolol Glucuronide [cytosol]

886. beta-glucuronidase reaction product export Propranolol, periplasmatic (PROPLtepp)
   Propranolol [cytosol] => Propranolol [periplasm]

887. Propranolol diffusion extracellular to periplasm (PROPLtex)
   Propranolol [extracellular space] <=> Propranolol [periplasm]

888. L-proline diffusion extracellular to periplasm (PRO_Ltex)
   L-proline [extracellular space] <=> L-proline [periplasm]

889. Transport of Proline via Pat4, periplasmatic (PROPAT4tepp)
   L-proline [periplasm] <=> L-proline [cytosol]

890. L-proline transport via ABC system, periplasmatic (PROabcpp)
   ATP [cytosol] + H2O [cytosol] + L-proline [periplasm] => ADP [cytosol] + H+ [cytosol] + phosphate [cytosol] + L-proline [cytosol]

891. L proline transport in via proton symport, periplasmatic (PROt2pp)
   H+ [periplasm] + L-proline [periplasm] => H+ [cytosol] + L-proline [cytosol]

892. Na+/Proline-L Symporter, periplasmatic (PROt4pp)
   Sodium [periplasm] + L-proline [periplasm] => Sodium [cytosol] + L-proline [cytosol]

893. Paroxetine Mii Glucuronide diffusion extracellular to periplasm (PRX_MII_GLCtex)
   Paroxetine Mii Glucuronide [extracellular space] <=> Paroxetine Mii Glucuronide [periplasm]

894. Glucuronate transport in via proton symport Paroxetine Mii Glucuronide, periplasmatic (PRX_MII_GLCt2pp)
   H+ [periplasm] + Paroxetine Mii Glucuronide [periplasm] => H+ [cytosol] + Paroxetine Mii Glucuronide [cytosol]

895. beta-glucuronidase reaction product export Paroxetine Mii, periplasmatic (PRX_MIItepp)
   Paroxetine Mii [cytosol] => Paroxetine Mii [periplasm]

896. Paroxetine Mii diffusion extracellular to periplasm (PRX_MIItex)
   Paroxetine Mii [extracellular space] <=> Paroxetine Mii [periplasm]

897. Paroxetine Mi Glucuronide diffusion extracellular to periplasm (PRX_MI_GLCtex)
   Paroxetine Mi Glucuronide [extracellular space] <=> Paroxetine Mi Glucuronide [periplasm]

898. Glucuronate transport in via proton symport Paroxetine Mi Glucuronide, periplasmatic (PRX_MI_GLCt2pp)
   H+ [periplasm] + Paroxetine Mi Glucuronide [periplasm] => H+ [cytosol] + Paroxetine Mi Glucuronide [cytosol]

899. beta-glucuronidase reaction product export Paroxetine Mi, periplasmatic (PRX_MItepp)
   Paroxetine Mi [cytosol] => Paroxetine Mi [periplasm]

900. Paroxetine Mi diffusion extracellular to periplasm (PRX_MItex)
   Paroxetine Mi [extracellular space] <=> Paroxetine Mi [periplasm]

901. pitavastatin-glucuronide diffusion extracellular to periplasm (PTVSTGLUCtex)
   pitavastatin-glucuronide [extracellular space] <=> pitavastatin-glucuronide [periplasm]

902. Glucuronate transport in via proton symport pitavastatin-glucuronide, periplasmatic (PTVSTGLUCt2pp)
   H+ [periplasm] + pitavastatin-glucuronide [periplasm] => H+ [cytosol] + pitavastatin-glucuronide [cytosol]

903. beta-glucuronidase reaction product export pitavastatin, periplasmatic (PTVSTtepp)
   pitavastatin [cytosol] => pitavastatin [periplasm]

904. pitavastatin diffusion extracellular to periplasm (PTVSTtex)
   pitavastatin [extracellular space] <=> pitavastatin [periplasm]

905. pravastatin glucuronide diffusion extracellular to periplasm (PVSGLUCtex)
   pravastatin glucuronide [extracellular space] <=> pravastatin glucuronide [periplasm]

906. Glucuronate transport in via proton symport pravastatin glucuronide, periplasmatic (PVSGLUCt2pp)
   H+ [periplasm] + pravastatin glucuronide [periplasm] => H+ [cytosol] + pravastatin glucuronide [cytosol]

907. beta-glucuronidase reaction product export pravastatin, periplasmatic (PVStepp)
   pravastatin [cytosol] => pravastatin [periplasm]

908. pravastatin diffusion extracellular to periplasm (PVStex)
   pravastatin [extracellular space] <=> pravastatin [periplasm]

909. Pyridoxamine diffusion extracellular to periplasm (PYDAMtex)
   Pyridoxamine [extracellular space] <=> Pyridoxamine [periplasm]

910. Pyridoxamine transport via ECF transporter, periplasmatic (PYDAMabcpp)
   ATP [cytosol] + H2O [cytosol] + Pyridoxamine [periplasm] => ADP [cytosol] + H+ [cytosol] + phosphate [cytosol] + Pyridoxamine [cytosol]

911. Pyridoxine diffusion extracellular to periplasm (PYDXNtex)
   Pyridoxine [extracellular space] <=> Pyridoxine [periplasm]

912. Pyridoxine transport via ECF transporter, periplasmatic (PYDXNabcpp)
   ATP [cytosol] + H2O [cytosol] + Pyridoxine [periplasm] => ADP [cytosol] + H+ [cytosol] + phosphate [cytosol] + Pyridoxine [cytosol]

913. Pyridoxal diffusion extracellular to periplasm (PYDXtex)
   Pyridoxal [extracellular space] <=> Pyridoxal [periplasm]

914. Pyridoxal transport via ECF transporter, periplasmatic (PYDXabcpp)
   ATP [cytosol] + H2O [cytosol] + Pyridoxal [periplasm] => ADP [cytosol] + H+ [cytosol] + phosphate [cytosol] + Pyridoxal [cytosol]

915. Lactam N-Glucuronide Of R406 diffusion extracellular to periplasm (R406_GLCtex)
   Lactam N-Glucuronide Of R406 [extracellular space] <=> Lactam N-Glucuronide Of R406 [periplasm]

916. Glucuronate transport in via proton symport Lactam N-Glucuronide Of R406, periplasmatic (R406_GLCt2pp)
   H+ [periplasm] + Lactam N-Glucuronide Of R406 [periplasm] => H+ [cytosol] + Lactam N-Glucuronide Of R406 [cytosol]

917. beta-glucuronidase reaction product export R406, periplasmatic (R406tepp)
   R406 [cytosol] => R406 [periplasm]

918. R406 diffusion extracellular to periplasm (R406tex)
   R406 [extracellular space] <=> R406 [periplasm]

919. Glucuronide R529 diffusion extracellular to periplasm (R529_GLCtex)
   Glucuronide R529 [extracellular space] <=> Glucuronide R529 [periplasm]

920. Glucuronate transport in via proton symport Glucuronide R529, periplasmatic (R529_GLCt2pp)
   H+ [periplasm] + Glucuronide R529 [periplasm] => H+ [cytosol] + Glucuronide R529 [cytosol]

921. beta-glucuronidase reaction product export R529, periplasmatic (R529tepp)
   R529 [cytosol] => R529 [periplasm]

922. R529 diffusion extracellular to periplasm (R529tex)
   R529 [extracellular space] <=> R529 [periplasm]

923. R788 (Fostamatinib) diffusion extracellular to periplasm (R788tex)
   R788 (Fostamatinib) [extracellular space] <=> R788 (Fostamatinib) [periplasm]

924. regorafenib-N-?î?Ö-glucuronide diffusion extracellular to periplasm (REGFNB_GLCtex)
   regorafenib-N-ß-glucuronide [extracellular space] <=> regorafenib-N-ß-glucuronide [periplasm]

925. Glucuronate transport in via proton symport regorafenib-glucuronide, periplasmatic (REGFNB_GLCt2pp)
   H+ [periplasm] + regorafenib-N-ß-glucuronide [periplasm] => H+ [cytosol] + regorafenib-N-ß-glucuronide [cytosol]

926. beta-glucuronidase reaction product export regorafenib, periplasmatic (REGFNBtepp)
   Regorafenib [cytosol] => Regorafenib [periplasm]

927. Regorafenib diffusion extracellular to periplasm (REGFNBtex)
   Regorafenib [extracellular space] <=> Regorafenib [periplasm]

928. Repaglinide Acyl-Beta-D-Glucuronide diffusion extracellular to periplasm (REP_GLCtex)
   Repaglinide Acyl-Beta-D-Glucuronide [extracellular space] <=> Repaglinide Acyl-Beta-D-Glucuronide [periplasm]

929. Glucuronate transport in via proton symport Repaglinide Acyl-Beta-D-Glucuronide, periplasmatic (REP_GLCt2pp)
   H+ [periplasm] + Repaglinide Acyl-Beta-D-Glucuronide [periplasm] => H+ [cytosol] + Repaglinide Acyl-Beta-D-Glucuronide [cytosol]

930. beta-glucuronidase reaction product export Repaglinide, periplasmatic (REPtepp)
   Repaglinide [cytosol] => Repaglinide [periplasm]

931. Repaglinide diffusion extracellular to periplasm (REPtex)
   Repaglinide [extracellular space] <=> Repaglinide [periplasm]

932. Riboflavin diffusion extracellular to periplasm (RIBFLVtex)
   Riboflavin [extracellular space] <=> Riboflavin [periplasm]

933. riboflavin transport in via proton symport reversible, periplasmatic (RIBFLVt2rpp)
   H+ [periplasm] + Riboflavin [periplasm] <=> H+ [cytosol] + Riboflavin [cytosol]

934. D-ribose diffusion extracellular to periplasm (RIB_Dtex)
   D-ribose [extracellular space] <=> D-ribose [periplasm]

935. D-ribose transport via ABC system, periplasmatic (RIBabcpp), EC 3.6.3.17
   ATP [cytosol] + H2O [cytosol] + D-ribose [periplasm] => ADP [cytosol] + H+ [cytosol] + phosphate [cytosol] + D-ribose [cytosol]

936. D-ribose transport out via ABC system, periplasmatic (RIBABCtepp)
   ATP [cytosol] + H2O [cytosol] + D-ribose [cytosol] => ADP [cytosol] + H+ [cytosol] + phosphate [cytosol] + D-ribose [periplasm]

937. L-Rhamnose diffusion extracellular to periplasm (RMNtex)
   L-Rhamnose [extracellular space] <=> L-Rhamnose [periplasm]

938. L-rhamnose transport via proton symport, periplasmatic (RMNt2pp)
   H+ [periplasm] + L-Rhamnose [periplasm] <=> H+ [cytosol] + L-Rhamnose [cytosol]

939. SKF 104557 Carbamyl Glucuronide diffusion extracellular to periplasm (RPN_104557_CB_GLCtex)
   SKF 104557 Carbamyl Glucuronide [extracellular space] <=> SKF 104557 Carbamyl Glucuronide [periplasm]

940. Glucuronate transport in via proton symport SKF 104557 Carbamyl Glucuronide, periplasmatic (RPN_104557_CB_GLCt2pp)
   H+ [periplasm] + SKF 104557 Carbamyl Glucuronide [periplasm] => H+ [cytosol] + SKF 104557 Carbamyl Glucuronide [cytosol]

941. beta-glucuronidase reaction product export SKF 104557  (N-Despropyl Ropinirole), periplasmatic (RPN_104557tepp)
   SKF 104557 (N-Despropyl Ropinirole) [cytosol] => SKF 104557 (N-Despropyl Ropinirole) [periplasm]

942. SKF 104557  (N-Despropyl Ropinirole) diffusion extracellular to periplasm (RPN_104557tex)
   SKF 104557 (N-Despropyl Ropinirole) [extracellular space] <=> SKF 104557 (N-Despropyl Ropinirole) [periplasm]

943. SKF 96990 Glucuronide diffusion extracellular to periplasm (RPN_96990_GLCtex)
   SKF 96990 Glucuronide [extracellular space] <=> SKF 96990 Glucuronide [periplasm]

944. Glucuronate transport in via proton symport SKF 96990 Glucuronide, periplasmatic (RPN_96990_GLCt2pp)
   H+ [periplasm] + SKF 96990 Glucuronide [periplasm] => H+ [cytosol] + SKF 96990 Glucuronide [cytosol]

945. beta-glucuronidase reaction product export SKF 96990, periplasmatic (RPN_96990tepp)
   SKF 96990 [cytosol] => SKF 96990 [periplasm]

946. SKF 96990 diffusion extracellular to periplasm (RPN_96990tex)
   SKF 96990 [extracellular space] <=> SKF 96990 [periplasm]

947. SKF 89124 Glucuronide diffusion extracellular to periplasm (RPN_OH_GLCtex)
   SKF 89124 Glucuronide [extracellular space] <=> SKF 89124 Glucuronide [periplasm]

948. Glucuronate transport in via proton symport SKF 89124 Glucuronide, periplasmatic (RPN_OH_GLCt2pp)
   H+ [periplasm] + SKF 89124 Glucuronide [periplasm] => H+ [cytosol] + SKF 89124 Glucuronide [cytosol]

949. beta-glucuronidase reaction product export Hydroxy Ropinirole, periplasmatic (RPN_OHtepp)
   Hydroxy Ropinirole [cytosol] => Hydroxy Ropinirole [periplasm]

950. Hydroxy Ropinirole diffusion extracellular to periplasm (RPN_OHtex)
   Hydroxy Ropinirole [extracellular space] <=> Hydroxy Ropinirole [periplasm]

951. rosuvastatin-glucuronide diffusion extracellular to periplasm (RSVGLUCtex)
   rosuvastatin-glucuronide [extracellular space] <=> rosuvastatin-glucuronide [periplasm]

952. Glucuronate transport in via proton symport rosuvastatin-glucuronide, periplasmatic (RSVGLUCt2pp)
   H+ [periplasm] + rosuvastatin-glucuronide [periplasm] => H+ [cytosol] + rosuvastatin-glucuronide [cytosol]

953. beta-glucuronidase reaction product export rosuvastatin, periplasmatic (RSVtepp)
   rosuvastatin [cytosol] => rosuvastatin [periplasm]

954. rosuvastatin diffusion extracellular to periplasm (RSVtex)
   rosuvastatin [extracellular space] <=> rosuvastatin [periplasm]

955. R-6-Hydroxywarfarin Glucuronate diffusion extracellular to periplasm (R_6OH_WARF_GLCtex)
   R-6-Hydroxywarfarin Glucuronate [extracellular space] <=> R-6-Hydroxywarfarin Glucuronate [periplasm]

956. Glucuronate transport in via proton symport R-6-Hydroxywarfarin Glucuronate, periplasmatic (R_6OH_WARF_GLCt2pp)
   R-6-Hydroxywarfarin Glucuronate [periplasm] + H+ [periplasm] => R-6-Hydroxywarfarin Glucuronate [cytosol] + H+ [cytosol]

957. beta-glucuronidase reaction product export R-6-Hydroxywarfarin, periplasmatic (R_6OH_WARFtepp)
   R-6-Hydroxywarfarin [cytosol] => R-6-Hydroxywarfarin [periplasm]

958. R-6-Hydroxywarfarin diffusion extracellular to periplasm (R_6OH_WARFtex)
   R-6-Hydroxywarfarin [extracellular space] <=> R-6-Hydroxywarfarin [periplasm]

959. R-7-Hydroxy Warfarin Glucuronate diffusion extracellular to periplasm (R_7OH_WARF_GLCtex)
   R-7-Hydroxy Warfarin Glucuronate [extracellular space] <=> R-7-Hydroxy Warfarin Glucuronate [periplasm]

960. Glucuronate transport in via proton symport R-7-Hydroxy Warfarin Glucuronate, periplasmatic (R_7OH_WARF_GLCt2pp)
   R-7-Hydroxy Warfarin Glucuronate [periplasm] + H+ [periplasm] => R-7-Hydroxy Warfarin Glucuronate [cytosol] + H+ [cytosol]

961. beta-glucuronidase reaction product export R-7-Hydroxywarfarin, periplasmatic (R_7OH_WARFtepp)
   R-7-Hydroxywarfarin [cytosol] => R-7-Hydroxywarfarin [periplasm]

962. R-7-Hydroxywarfarin diffusion extracellular to periplasm (R_7OH_WARFtex)
   R-7-Hydroxywarfarin [extracellular space] <=> R-7-Hydroxywarfarin [periplasm]

963. R-8-Hydroxywarfarin Glucuronate diffusion extracellular to periplasm (R_8OH_WARF_GLCtex)
   R-8-Hydroxywarfarin Glucuronate [extracellular space] <=> R-8-Hydroxywarfarin Glucuronate [periplasm]

964. Glucuronate transport in via proton symport R-8-Hydroxywarfarin Glucuronate, periplasmatic (R_8OH_WARF_GLCt2pp)
   R-8-Hydroxywarfarin Glucuronate [periplasm] + H+ [periplasm] => R-8-Hydroxywarfarin Glucuronate [cytosol] + H+ [cytosol]

965. beta-glucuronidase reaction product export R-8-Hydroxywarfarin, periplasmatic (R_8OH_WARFtepp)
   R-8-Hydroxywarfarin [cytosol] => R-8-Hydroxywarfarin [periplasm]

966. R-8-Hydroxywarfarin diffusion extracellular to periplasm (R_8OH_WARFtex)
   R-8-Hydroxywarfarin [extracellular space] <=> R-8-Hydroxywarfarin [periplasm]

967. Salicin diffusion extracellular to periplasm (SALCNtex)
   Salicin [extracellular space] <=> Salicin [periplasm]

968. salicin transport via PEP:Pyr PTS, periplasmatic (SALCptspp)
   Phosphoenolpyruvate [cytosol] + Salicin [periplasm] => Pyruvate [cytosol] + Salicin 6-phosphate [cytosol]

969. D-glucitol diffusion extracellular to periplasm (SBT_Dtex)
   D-glucitol [extracellular space] <=> D-glucitol [periplasm]

970. D sorbitol transport via PEPPyr PTS, periplasmatic (SBTptspp)
   Phosphoenolpyruvate [cytosol] + D-glucitol [periplasm] => Pyruvate [cytosol] + D-Sorbitol 6-phosphate [cytosol]

971. beta-glucuronidase reaction product export Sb-611855 (Intermediate Of M3), periplasmatic (SB_611855tepp)
   Sb-611855 (Intermediate Of M3) [cytosol] => Sb-611855 (Intermediate Of M3) [periplasm]

972. Sb-611855 (Intermediate Of M3) diffusion extracellular to periplasm (SB_611855tex)
   Sb-611855 (Intermediate Of M3) [extracellular space] <=> Sb-611855 (Intermediate Of M3) [periplasm]

973. beta-glucuronidase reaction product export Sb_Y (Intermediate Of M4), periplasmatic (SB_Ytepp)
   Sb_Y (Intermediate Of M4) [cytosol] => Sb_Y (Intermediate Of M4) [periplasm]

974. Sb_Y (Intermediate Of M4) diffusion extracellular to periplasm (SB_Ytex)
   Sb_Y (Intermediate Of M4) [extracellular space] <=> Sb_Y (Intermediate Of M4) [periplasm]

975. SCH 488128 diffusion extracellular to periplasm (SCH_488128tex)
   SCH 488128 [extracellular space] <=> SCH 488128 [periplasm]

976. Glucuronate transport in via proton symport SCH 488128, periplasmatic (SCH_488128t2pp)
   H+ [periplasm] + SCH 488128 [periplasm] => H+ [cytosol] + SCH 488128 [cytosol]

977. SCH 57871 Glucuronide diffusion extracellular to periplasm (SCH_57871_GLCtex)
   SCH 57871 Glucuronide [extracellular space] <=> SCH 57871 Glucuronide [periplasm]